Citric Acid Cycle in an organism or community that the file does not name
Subsystem of E. coli iJR904 (bioasp/meneco-pp), a genome-scale metabolic model of an organism or community that the file does not name. It holds 10 reactions.
The model file names no subsystems; reactions are grouped by the subsystem or pathway that their identifiers have in BiGG, VMH, KEGG or MetaCyc, so a group may be only a fragment of its pathway.

- acon-C + H2O <-> Isocitrate in the cytosol. Aconitase (half-reaction B, Isocitrate hydro-lyase) (EC 4.2.1.3), no gene assigned.
- Isocitrate + NADP+ <-> CO2 + 2-Oxoglutarate + NADPH in the cytosol. Isocitrate dehydrogenase (NADP) (EC 1.1.1.42), no gene assigned.
- Citrate -> Acetate + Oxaloacetate in the cytosol. Citrate lyase (EC 4.1.3.6), no gene assigned.
- mal-L + NAD+ <-> H+ + Oxaloacetate + NADH in the cytosol. Malate dehydrogenase (EC 1.1.1.299, 1.1.1.37), no gene assigned.
- 2-Demethylmenaquinol 8 + Fumarate -> Succinate + 2-Demethylmenaquinone 8 in the cytosol. Fumarate reductase (EC 1.3.99.1), no gene assigned.
- ATP C10H12N5O13P3 + CoA + Succinate <-> ADP C10H12N5O10P2 + Succinyl-CoA + Phosphate in the cytosol. Succinyl-CoA synthetase (ADP-forming) (EC 6.2.1.5), no gene assigned.
- Fumarate + H2O <-> mal-L in the cytosol. Fumarase (EC 4.2.1.2), no gene assigned.
- mal-L + Ubiquinone-8 -> Ubiquinol-8 + Oxaloacetate in the cytosol. Malate dehydrogenase (ubiquinone 8 as acceptor), no gene assigned.
- mal-L + Menaquinone 8 -> Menaquinol 8 + Oxaloacetate in the cytosol. Malate dehydrogenase (menaquinone 8 as acceptor), no gene assigned.
- Fumarate + Menaquinol 8 -> Succinate + Menaquinone 8 in the cytosol. Fumarate reductase, no gene assigned.